A KEGG organism pathway
Organism: Otariodibacter oris (Prokaryotes > Bacteria > other Gammaproteobacteria > Otariodibacter)
The steps and any description are KEGG's general ones. This genome's genes are matched to them by orthology.

## Reaction sequence 1
1) beta-D-Glucose 6-phosphate <=> D-Glucono-1,5-lactone 6-phosphate. beta-D-Glucose 6-phosphate + NADP+ <=> D-Glucono-1,5-lactone 6-phosphate + NADPH + H+ (R02736, EC 1.1.1.363, 1.1.1.49). Catalysed by glucose-6-phosphate 1-dehydrogenase: A6A10_02295. Alternatively: beta-D-Glucose 6-phosphate + NAD+ <=> D-Glucono-1,5-lactone 6-phosphate + NADH + H+ (R10907, EC 1.1.1.363). Catalysed by glucose-6-phosphate 1-dehydrogenase: A6A10_02295.
2) D-Glucono-1,5-lactone 6-phosphate <=> 6-Phospho-D-gluconate. D-Glucono-1,5-lactone 6-phosphate + H2O <=> 6-Phospho-D-gluconate (R02035, EC 3.1.1.31). Catalysed by 6-phosphogluconolactonase: A6A10_02300.
3) 6-Phospho-D-gluconate <=> D-Ribulose 5-phosphate. 6-Phospho-D-gluconate + NADP+ <=> D-Ribulose 5-phosphate + CO2 + NADPH + H+ (R01528, EC 1.1.1.44). Catalysed by 6-phosphogluconate dehydrogenase: A6A10_02310. Alternatively: 6-Phospho-D-gluconate + NAD+ <=> D-Ribulose 5-phosphate + CO2 + NADH + H+ (R10221, EC 1.1.1.343). Catalysed by 6-phosphogluconate dehydrogenase: A6A10_02310.
4) D-Ribulose 5-phosphate <=> D-Xylulose 5-phosphate (R01529, EC 5.1.3.1). Catalysed by ribulose-phosphate 3-epimerase: A6A10_01015.
5) From the product of step 3: D-Ribulose 5-phosphate <=> D-Ribose 5-phosphate. D-Ribose 5-phosphate <=> D-Ribulose 5-phosphate (R01056, EC 5.3.1.6). Catalysed by ribose 5-phosphate isomerase A: A6A10_08035.
6) D-Ribose 5-phosphate + D-Xylulose 5-phosphate <=> Sedoheptulose 7-phosphate + D-Glyceraldehyde 3-phosphate. Sedoheptulose 7-phosphate + D-Glyceraldehyde 3-phosphate <=> D-Ribose 5-phosphate + D-Xylulose 5-phosphate (R01641, EC 2.2.1.1). Catalysed by transketolase: A6A10_07525.
7) Sedoheptulose 7-phosphate + D-Glyceraldehyde 3-phosphate <=> D-Erythrose 4-phosphate + D-Fructose 6-phosphate (R08575, EC 2.2.1.2). Catalysed by transaldolase: A6A10_07985.
8) D-Erythrose 4-phosphate + D-Xylulose 5-phosphate <=> D-Fructose 6-phosphate + D-Glyceraldehyde 3-phosphate. D-Fructose 6-phosphate + D-Glyceraldehyde 3-phosphate <=> D-Erythrose 4-phosphate + D-Xylulose 5-phosphate (R01067, EC 2.2.1.1). Catalysed by transketolase: A6A10_07525.
9) D-Fructose 6-phosphate <=> alpha-D-Glucose 6-phosphate. alpha-D-Glucose 6-phosphate <=> D-Fructose 6-phosphate (R13199, EC 5.3.1.9). Catalysed by glucose-6-phosphate isomerase: A6A10_01610.
10) alpha-D-Glucose 6-phosphate <=> beta-D-Glucose 6-phosphate (R02739, EC 5.1.3.15, 5.3.1.9). Catalysed by glucose-6-phosphate 1-epimerase: A6A10_07235; glucose-6-phosphate isomerase: A6A10_01610.

## Reaction sequence 2
1) Acetyl-CoA <=> Acetyl phosphate. Acetyl-CoA + Orthophosphate <=> CoA + Acetyl phosphate (R00230, EC 2.3.1.8). Catalysed by phosphate acetyltransferase: A6A10_04005.
2) Acetyl phosphate <=> Acetate. ATP + Acetate <=> ADP + Acetyl phosphate (R00315, EC 2.7.2.1). Catalysed by acetate kinase: A6A10_04010.

## Reaction sequence 3
1) Phosphoenolpyruvate + CO2 <=> Oxaloacetate. Orthophosphate + Oxaloacetate <=> H2O + Phosphoenolpyruvate + CO2 (R00345, EC 4.1.1.31). Catalysed by phosphoenolpyruvate carboxylase: A6A10_06525.
2) Oxaloacetate <=> (S)-Malate. (S)-Malate + NAD+ <=> Oxaloacetate + NADH + H+ (R00342, EC 1.1.1.37). Catalysed by malate dehydrogenase: A6A10_06170, A6A10_06180, A6A10_06185.

## Reaction sequence 4 (genes listed for only part of it)
1) CO2 + D-Ribulose 1,5-bisphosphate <=> 3-Phospho-D-glycerate. Reaction R00024. No gene is listed for this step.
2) 3-Phospho-D-glycerate <=> 3-Phospho-D-glyceroyl phosphate. ATP + 3-Phospho-D-glycerate <=> ADP + 3-Phospho-D-glyceroyl phosphate (R01512, EC 2.7.2.3). Catalysed by phosphoglycerate kinase: A6A10_06690.
3) 3-Phospho-D-glyceroyl phosphate <=> D-Glyceraldehyde 3-phosphate. D-Glyceraldehyde 3-phosphate + Orthophosphate + NAD+ <=> 3-Phospho-D-glyceroyl phosphate + NADH + H+ (R01061, EC 1.2.1.12). Catalysed by glyceraldehyde 3-phosphate dehydrogenase (phosphorylating): A6A10_02135.
4) D-Glyceraldehyde 3-phosphate <=> Glycerone phosphate (R01015, EC 5.3.1.1). Catalysed by triosephosphate isomerase (TIM): A6A10_09440.
5) D-Glyceraldehyde 3-phosphate + Glycerone phosphate <=> D-Fructose 1,6-bisphosphate. D-Fructose 1,6-bisphosphate <=> Glycerone phosphate + D-Glyceraldehyde 3-phosphate (R01068, EC 4.1.2.13). Catalysed by fructose-bisphosphate aldolase, class II: A6A10_06685.
6) D-Fructose 1,6-bisphosphate <=> D-Fructose 6-phosphate. D-Fructose 1,6-bisphosphate + H2O <=> D-Fructose 6-phosphate + Orthophosphate (R00762, EC 3.1.3.11). Catalysed by fructose-1,6-bisphosphatase II: A6A10_05055; fructose-1,6-bisphosphatase I: A6A10_02185.
7) D-Fructose 6-phosphate + D-Glyceraldehyde 3-phosphate <=> D-Erythrose 4-phosphate + D-Xylulose 5-phosphate. Reaction R01067 (A6A10_07525), as in step 8 of reaction sequence 1.
8) D-Erythrose 4-phosphate + Glycerone phosphate <=> Sedoheptulose 1,7-bisphosphate. Sedoheptulose 1,7-bisphosphate <=> Glycerone phosphate + D-Erythrose 4-phosphate (R01829, EC 4.1.2.13). Catalysed by fructose-bisphosphate aldolase, class II: A6A10_06685.
9) From the product of step 7: D-Erythrose 4-phosphate + D-Fructose 6-phosphate <=> Sedoheptulose 7-phosphate + D-Glyceraldehyde 3-phosphate. Reaction R08575 (A6A10_07985), as in step 7 of reaction sequence 1.
10) From the product of step 8: Sedoheptulose 1,7-bisphosphate <=> Sedoheptulose 7-phosphate. Reaction R01845. No gene is listed for this step.
11) Sedoheptulose 7-phosphate + D-Glyceraldehyde 3-phosphate <=> D-Ribose 5-phosphate + D-Xylulose 5-phosphate. Reaction R01641 (A6A10_07525), as in step 6 of reaction sequence 1.
12) D-Ribose 5-phosphate <=> D-Ribulose 5-phosphate. Reaction R01056 (A6A10_08035), as in step 5 of reaction sequence 1.
13) From the product of step 11: D-Xylulose 5-phosphate <=> D-Ribulose 5-phosphate. Reaction R01529 (A6A10_01015), as in step 4 of reaction sequence 1.
14) D-Ribulose 5-phosphate <=> D-Ribulose 1,5-bisphosphate. Reaction R01523. No gene is listed for this step.

## Reaction sequence 5 (genes listed for only part of it)
1) Acetyl-CoA <=> Pyruvate. Reaction R01196 or R10866. No gene is listed for this step.
2) Pyruvate <=> Phosphoenolpyruvate. Reaction R00199 or R00206. No gene is listed for this step.
3) Phosphoenolpyruvate <=> Oxaloacetate. Reaction R00345 (A6A10_06525), as in step 1 of reaction sequence 3.
4) Oxaloacetate <=> (S)-Malate. Reaction R00342 (A6A10_06170, A6A10_06180, A6A10_06185), as in step 2 of reaction sequence 3.
5) (S)-Malate <=> Fumarate. (S)-Malate <=> Fumarate + H2O (R01082, EC 4.2.1.2). Catalysed by fumarate hydratase, class II: A6A10_09320.
6) Fumarate <=> Succinate. Quinone + Succinate <=> Hydroquinone + Fumarate (R02164, EC 1.3.5.1). Catalysed by succinate dehydrogenase flavoprotein subunit: A6A10_08280; succinate dehydrogenase iron-sulfur subunit: A6A10_08285; succinate dehydrogenase subunit C: A6A10_08290; succinate dehydrogenase subunit D: A6A10_08295.
7) Succinate <=> Succinyl-CoA. ATP + Succinate + CoA <=> ADP + Orthophosphate + Succinyl-CoA (R00405, EC 6.2.1.5). Catalysed by succinyl-CoA synthetase alpha subunit: A6A10_04575; succinyl-CoA synthetase beta subunit: A6A10_04580.
8) Succinyl-CoA <=> 2-Oxoglutarate. Reaction R01197. No gene is listed for this step.
9) 2-Oxoglutarate <=> Isocitrate. Isocitrate + NADP+ <=> 2-Oxoglutarate + CO2 + NADPH + H+ (R00267, EC 1.1.1.42). Catalysed by isocitrate dehydrogenase: A6A10_05100.
10) Isocitrate <=> cis-Aconitate. Isocitrate <=> cis-Aconitate + H2O (R01900, EC 4.2.1.3). Catalysed by aconitate hydratase 2 / 2-methylisocitrate dehydratase: A6A10_05095.
11) cis-Aconitate <=> Citrate. Citrate <=> cis-Aconitate + H2O (R01325, EC 4.2.1.3). Catalysed by aconitate hydratase 2 / 2-methylisocitrate dehydratase: A6A10_05095.
12) Citrate <=> (3S)-Citryl-CoA. Reaction R01322. No gene is listed for this step.
13) (3S)-Citryl-CoA <=> Oxaloacetate + Acetyl-CoA. Reaction R00354. No gene is listed for this step.

## Reaction sequence 6 (genes listed for only part of it)
1) Glycine <=> L-Serine. 5,10-Methylenetetrahydrofolate + Glycine + H2O <=> Tetrahydrofolate + L-Serine (R00945, EC 2.1.2.1). Catalysed by glycine hydroxymethyltransferase: glyA (A6A10_04725).
2) L-Serine <=> Hydroxypyruvate. Reaction R00588. No gene is listed for this step.
3) Hydroxypyruvate <=> D-Glycerate. D-Glycerate + NAD+ <=> Hydroxypyruvate + NADH + H+ (R01388, EC 1.1.1.29). Catalysed by glycerate dehydrogenase: A6A10_07190.
4) D-Glycerate <=> 2-Phospho-D-glycerate. D-Glycerate + ATP <=> 2-Phospho-D-glycerate + ADP (R08572, EC 2.7.1.165). Catalysed by glycerate 2-kinase: A6A10_00945.
5) 2-Phospho-D-glycerate <=> Phosphoenolpyruvate. 2-Phospho-D-glycerate <=> Phosphoenolpyruvate + H2O (R00658, EC 4.2.1.11). Catalysed by enolase 1/2/3: A6A10_08245.
6) Phosphoenolpyruvate <=> Oxaloacetate. Reaction R00345 (A6A10_06525), as in step 1 of reaction sequence 3.
7) Oxaloacetate <=> (S)-Malate. Reaction R00342 (A6A10_06170, A6A10_06180, A6A10_06185), as in step 2 of reaction sequence 3.
8) (S)-Malate <=> L-Malyl-CoA. Reaction R01256. No gene is listed for this step.
9) L-Malyl-CoA <=> Glyoxylate. Reaction R00473. No gene is listed for this step.
10) Glyoxylate <=> Glycine. Reaction R00588. No gene is listed for this step.

## Reaction sequence 7 (genes listed for only part of it)
1) L-Aspartate <=> 4-Phospho-L-aspartate. ATP + L-Aspartate <=> ADP + 4-Phospho-L-aspartate (R00480, EC 2.7.2.4). Catalysed by aspartate kinase: A6A10_05995; bifunctional aspartokinase / homoserine dehydrogenase 1: A6A10_05910.
2) 4-Phospho-L-aspartate <=> L-Aspartate 4-semialdehyde. L-Aspartate 4-semialdehyde + Orthophosphate + NADP+ <=> 4-Phospho-L-aspartate + NADPH + H+ (R02291, EC 1.2.1.11). Catalysed by aspartate-semialdehyde dehydrogenase: A6A10_01290.
3) L-Aspartate 4-semialdehyde <=> L-2,4-Diaminobutanoate. L-Glutamate + L-Aspartate 4-semialdehyde <=> 2-Oxoglutarate + L-2,4-Diaminobutanoate (R06977, EC 2.6.1.76). Catalysed by diaminobutyrate-2-oxoglutarate transaminase: A6A10_08660.
4) L-2,4-Diaminobutanoate <=> N(gamma)-Acetyldiaminobutyrate. Reaction R06978. No gene is listed for this step.
5) N(gamma)-Acetyldiaminobutyrate <=> Ectoine. Reaction R06979. No gene is listed for this step.

## Reaction sequence 8 (genes listed for only part of it)
1) Ascorbate <=> L-Ascorbate 6-phosphate. Reaction R07671. No gene is listed for this step.
2) L-Ascorbate 6-phosphate <=> 3-Dehydro-L-gulonate 6-phosphate. Reaction R07677. No gene is listed for this step.
3) 3-Dehydro-L-gulonate 6-phosphate <=> L-Xylulose 5-phosphate. 3-Dehydro-L-gulonate 6-phosphate + H+ <=> L-Xylulose 5-phosphate + CO2 (R07125, EC 4.1.1.85). Catalysed by 3-dehydro-L-gulonate-6-phosphate decarboxylase: ulaD (A6A10_00685).
4) L-Xylulose 5-phosphate <=> L-Ribulose 5-phosphate. L-Ribulose 5-phosphate <=> L-Xylulose 5-phosphate (R03244, EC 5.1.3.22). Catalysed by L-ribulose-5-phosphate 3-epimerase: A6A10_00680.
5) L-Ribulose 5-phosphate <=> D-Xylulose 5-phosphate (R05850, EC 5.1.3.4). Catalysed by L-ribulose-5-phosphate 4-epimerase: A6A10_00675.

## Further reactions
- Acetyl-CoA <=> Malonyl-CoA. ATP + Acetyl-CoA + HCO3- <=> ADP + Orthophosphate + Malonyl-CoA (R00742, EC 6.4.1.2). Catalysed by acetyl-CoA carboxylase, biotin carboxylase subunit: A6A10_08475; acetyl-CoA carboxylase carboxyl transferase subunit beta: A6A10_05010; acetyl-CoA carboxylase biotin carboxyl carrier protein: A6A10_08480.
- 3-Hydroxypropionyl-CoA <=> Propenoyl-CoA. 3-Hydroxypropionyl-CoA <=> Propenoyl-CoA + H2O (R03045, EC 4.2.1.17). Catalysed by 3-hydroxyacyl-CoA dehydrogenase / enoyl-CoA hydratase / 3-hydroxybutyryl-CoA epimerase: A6A10_03250.
- Crotonoyl-CoA <=> (S)-3-Hydroxybutanoyl-CoA. (S)-3-Hydroxybutanoyl-CoA <=> Crotonoyl-CoA + H2O (R03026, EC 4.2.1.17). Catalysed by 3-hydroxyacyl-CoA dehydrogenase / enoyl-CoA hydratase / 3-hydroxybutyryl-CoA epimerase: A6A10_03250.
- (S)-3-Hydroxybutanoyl-CoA <=> Acetoacetyl-CoA. (S)-3-Hydroxybutanoyl-CoA + NAD+ <=> Acetoacetyl-CoA + NADH + H+ (R01975, EC 1.1.1.35). Catalysed by 3-hydroxyacyl-CoA dehydrogenase / enoyl-CoA hydratase / 3-hydroxybutyryl-CoA epimerase: A6A10_03250.
- Acetoacetyl-CoA <=> Acetyl-CoA. 2 Acetyl-CoA <=> CoA + Acetoacetyl-CoA (R00238, EC 2.3.1.16). Catalysed by acetyl-CoA acyltransferase: A6A10_03245.
- Oxaloacetate + Acetyl-CoA <=> Citrate. Citrate + CoA <=> Acetyl-CoA + H2O + Oxaloacetate (R00351, EC 2.3.3.1). Catalysed by citrate synthase: A6A10_05090.
- Isocitrate <=> Oxalosuccinate. Isocitrate + NADP+ <=> Oxalosuccinate + NADPH + H+ (R01899, EC 1.1.1.42). Catalysed by isocitrate dehydrogenase: A6A10_05100.
- Oxalosuccinate <=> 2-Oxoglutarate. Oxalosuccinate <=> 2-Oxoglutarate + CO2 (R00268, EC 1.1.1.42). Catalysed by isocitrate dehydrogenase: A6A10_05100.
- 2-Oxoglutarate <=> L-Glutamate. L-Glutamate + NADP+ + H2O <=> 2-Oxoglutarate + Ammonia + NADPH + H+ (R00248, EC 1.4.1.4). Catalysed by glutamate dehydrogenase (NADP+): A6A10_03130.
- 5-Carboxy-2-pentenoyl-CoA <=> (3S)-3-Hydroxyadipyl-CoA. 5-Carboxy-2-pentenoyl-CoA + H2O <=> (3S)-3-Hydroxyadipyl-CoA (R06942, EC 4.2.1.17). Catalysed by 3-hydroxyacyl-CoA dehydrogenase / enoyl-CoA hydratase / 3-hydroxybutyryl-CoA epimerase: A6A10_03250.
- (3S)-3-Hydroxyadipyl-CoA <=> 3-Oxoadipyl-CoA. (3S)-3-Hydroxyadipyl-CoA + NAD+ <=> 3-Oxoadipyl-CoA + NADH + H+ (R06941, EC 1.1.1.35). Catalysed by 3-hydroxyacyl-CoA dehydrogenase / enoyl-CoA hydratase / 3-hydroxybutyryl-CoA epimerase: A6A10_03250.
- 3-Oxoadipyl-CoA <=> Succinyl-CoA. Succinyl-CoA + Acetyl-CoA <=> CoA + 3-Oxoadipyl-CoA (R00829, EC 2.3.1.16). Catalysed by acetyl-CoA acyltransferase: A6A10_03245.
- 10-Formyltetrahydrofolate <=> 5,10-Methenyltetrahydrofolate. 5,10-Methenyltetrahydrofolate + H2O <=> 10-Formyltetrahydrofolate + H+ (R01655, EC 3.5.4.9). Catalysed by methylenetetrahydrofolate dehydrogenase (NADP+) / methenyltetrahydrofolate cyclohydrolase: A6A10_04965.
- 5,10-Methenyltetrahydrofolate <=> 5,10-Methylenetetrahydrofolate. 5,10-Methylenetetrahydrofolate + NADP+ <=> 5,10-Methenyltetrahydrofolate + NADPH (R01220, EC 1.5.1.5). Catalysed by methylenetetrahydrofolate dehydrogenase (NADP+) / methenyltetrahydrofolate cyclohydrolase: A6A10_04965.
- 5,10-Methylenetetrahydrofolate <=> 5-Methyltetrahydrofolate. 5-Methyltetrahydrofolate + NAD+ <=> 5,10-Methylenetetrahydrofolate + NADH + H+ (R07168, EC 1.5.1.54). Catalysed by methylenetetrahydrofolate reductase (NADH): A6A10_05105.
- (2R)-3-Sulfolactate <=> 3-Sulfopyruvate. (2R)-3-Sulfolactate + NAD+ <=> 3-Sulfopyruvate + NADH + H+ (R07136, EC 1.1.1.37). Catalysed by malate dehydrogenase: A6A10_06170, A6A10_06180, A6A10_06185.
- D-Fructose 6-phosphate <=> D-Fructose 1,6-bisphosphate. ATP + D-Fructose 6-phosphate <=> ADP + D-Fructose 1,6-bisphosphate (R00756, EC 2.7.1.11). Catalysed by 6-phosphofructokinase 1: A6A10_08470.
- Oxaloacetate <=> Phosphoenolpyruvate. ATP + Oxaloacetate <=> ADP + Phosphoenolpyruvate + CO2 (R00341, EC 4.1.1.49). Catalysed by phosphoenolpyruvate carboxykinase (ATP): A6A10_03505.
- (S)-Malate <=> Pyruvate + CO2. (S)-Malate + NADP+ <=> Pyruvate + CO2 + NADPH + H+ (R00216, EC 1.1.1.40). Catalysed by malate dehydrogenase (oxaloacetate-decarboxylating)(NADP+): A6A10_05255.
- Nitrite <=> Nitrate. Nitrite + Acceptor + H2O <=> Nitrate + Reduced acceptor (R00798, EC 1.7.99.-). Catalysed by nitrate reductase (cytochrome): A6A10_01035; nitrate reductase (cytochrome), electron transfer subunit: A6A10_01050.
- (Z)-But-2-ene-1,2,3-tricarboxylate <=> (2S,3R)-3-Hydroxybutane-1,2,3-tricarboxylate. (2S,3R)-3-Hydroxybutane-1,2,3-tricarboxylate <=> (Z)-But-2-ene-1,2,3-tricarboxylate + H2O (R04425, EC 4.2.1.99). Catalysed by aconitate hydratase 2 / 2-methylisocitrate dehydratase: A6A10_05095.
- Glycolate <=> Glyoxylate. Glycolate + NAD+ <=> Glyoxylate + NADH + H+ (R00717, EC 1.1.1.29). Catalysed by glycerate dehydrogenase: A6A10_07190.
- Pyruvate <=> Phosphoenolpyruvate. ATP + Pyruvate <=> ADP + Phosphoenolpyruvate (R00200, EC 2.7.1.40). Catalysed by pyruvate kinase: A6A10_04705.
- Pyruvate <=> Acetyl-CoA. Pyruvate + CoA + NAD+ <=> Acetyl-CoA + CO2 + NADH + H+ (R00209, EC 1.2.1.104). Catalysed by pyruvate dehydrogenase E1 component subunit alpha: A6A10_00445; pyruvate dehydrogenase E1 component subunit beta: A6A10_00450; pyruvate dehydrogenase E1 component: A6A10_03755; dihydrolipoyl dehydrogenase: A6A10_00460, A6A10_03765; pyruvate dehydrogenase E2 component (dihydrolipoyllysine-residue acetyltransferase): A6A10_00455, aceF (A6A10_03760).
- Pyruvate <=> Acetyl-CoA. Acetyl-CoA + Formate <=> CoA + Pyruvate (R00212, EC 2.3.1.54). Catalysed by formate C-acetyltransferase: A6A10_02265.
- 2-Oxoglutarate <=> Succinyl-CoA. 2-Oxoglutarate + CoA + NAD+ <=> Succinyl-CoA + CO2 + NADH + H+ (R08549, EC 1.2.1.105). Catalysed by 2-oxoglutarate dehydrogenase E1 component: A6A10_04590; dihydrolipoyl dehydrogenase: A6A10_00460, A6A10_03765; 2-oxoglutarate dehydrogenase E2 component (dihydrolipoamide succinyltransferase): A6A10_04585.
- L-Glutamate <=> L-Glutamyl-tRNA(Glu). tRNA(Glu) + L-Glutamate + ATP <=> L-Glutamyl-tRNA(Glu) + Diphosphate + AMP (R05578, EC 6.1.1.17). Catalysed by glutamyl-tRNA synthetase: A6A10_08130.
- L-Glutamyl-tRNA(Glu) <=> (S)-4-Amino-5-oxopentanoate. L-Glutamyl-tRNA(Glu) + NADPH + H+ <=> (S)-4-Amino-5-oxopentanoate + tRNA(Glu) + NADP+ (R04109, EC 1.2.1.70). Catalysed by glutamyl-tRNA reductase: A6A10_07495.
- (S)-4-Amino-5-oxopentanoate <=> 5-Aminolevulinate. 5-Aminolevulinate <=> (S)-4-Amino-5-oxopentanoate (R02272, EC 5.4.3.8). Catalysed by glutamate-1-semialdehyde 2,1-aminomutase: A6A10_01385.
- 5-Aminolevulinate <=> Porphobilinogen. 2 5-Aminolevulinate <=> Porphobilinogen + 2 H2O (R00036, EC 4.2.1.24). Catalysed by porphobilinogen synthase: A6A10_08885.
- Porphobilinogen <=> Hydroxymethylbilane. 4 Porphobilinogen + H2O <=> Hydroxymethylbilane + 4 Ammonia (R00084, EC 2.5.1.61). Catalysed by hydroxymethylbilane synthase: A6A10_04030.
- Hydroxymethylbilane <=> Uroporphyrinogen III. Hydroxymethylbilane <=> Uroporphyrinogen III + H2O (R03165, EC 4.2.1.75). Catalysed by uroporphyrinogen-III synthase: A6A10_04035.
- Uroporphyrinogen III <=> Precorrin 2. 2 S-Adenosyl-L-methionine + Uroporphyrinogen III <=> 2 S-Adenosyl-L-homocysteine + Precorrin 2 (R03194, EC 2.1.1.107). Catalysed by uroporphyrin-III C-methyltransferase: A6A10_04040.
- 3-Phospho-D-glycerate <=> 3-Phosphonooxypyruvate. 3-Phospho-D-glycerate + NAD+ <=> 3-Phosphonooxypyruvate + NADH + H+ (R01513, EC 1.1.1.95). Catalysed by D-3-phosphoglycerate dehydrogenase / 2-oxoglutarate reductase: A6A10_08040.
- Glycerone phosphate <=> Methylglyoxal. Glycerone phosphate <=> Methylglyoxal + Orthophosphate (R01016, EC 4.2.3.3). Catalysed by methylglyoxal synthase: A6A10_01140.
- D-Ribose 5-phosphate <=> 5-Phospho-alpha-D-ribose 1-diphosphate. ATP + D-Ribose 5-phosphate <=> AMP + 5-Phospho-alpha-D-ribose 1-diphosphate (R01049, EC 2.7.6.1). Catalysed by ribose-phosphate pyrophosphokinase: A6A10_04615.
- L-Serine <=> O-Acetyl-L-serine. L-Serine + Acetyl-CoA <=> O-Acetyl-L-serine + CoA (R00586, EC 2.3.1.30). Catalysed by serine O-acetyltransferase: A6A10_01010.
- Hydrogen sulfide + O-Acetyl-L-serine <=> Acetate + L-Cysteine. O-Acetyl-L-serine + Hydrogen sulfide <=> L-Cysteine + Acetate (R00897, EC 2.5.1.47). Catalysed by cysteine synthase: A6A10_08300.
- L-Serine <=> 5,10-Methylenetetrahydromethanopterin. L-Serine + 5,6,7,8-Tetrahydromethanopterin <=> 5,10-Methylenetetrahydromethanopterin + Glycine + H2O (R09099, EC 2.1.2.1). Catalysed by glycine hydroxymethyltransferase: glyA.
- 2-Phospho-D-glycerate <=> 3-Phospho-D-glycerate (R01518, EC 5.4.2.11). Catalysed by 2,3-bisphosphoglycerate-dependent phosphoglycerate mutase: gpmA (A6A10_03665).
- alpha-D-Glucose 6-phosphate <=> beta-D-Fructose 6-phosphate (R02740, EC 5.3.1.9). Catalysed by glucose-6-phosphate isomerase: A6A10_01610.
- 4-Hydroxybenzoate <=> Phenol. 4-Hydroxybenzoate <=> Phenol + CO2 (R01238, EC 4.1.1.61). Catalysed by flavin prenyltransferase: A6A10_02015.
- Formate <=> CO2. Formate + NAD+ <=> H+ + CO2 + NADH (R00519, EC 1.17.1.9). Catalysed by formate dehydrogenase major subunit: A6A10_05715, A6A10_05720; formate dehydrogenase iron-sulfur subunit: A6A10_05710; formate dehydrogenase subunit gamma: A6A10_05705.
- D-Gluconic acid <=> 6-Phospho-D-gluconate. ATP + D-Gluconic acid <=> ADP + 6-Phospho-D-gluconate (R01737, EC 2.7.1.12). Catalysed by gluconokinase: idnK (A6A10_01060).
- L-Aspartate 4-semialdehyde <=> (2S,4S)-4-Hydroxy-2,3,4,5-tetrahydrodipicolinate. L-Aspartate 4-semialdehyde + Pyruvate <=> (2S,4S)-4-Hydroxy-2,3,4,5-tetrahydrodipicolinate + H2O (R10147, EC 4.3.3.7). Catalysed by 4-hydroxy-tetrahydrodipicolinate synthase: A6A10_04570.
- L-2,4-Diaminobutanoate <=> 1,3-Diaminopropane. L-2,4-Diaminobutanoate <=> 1,3-Diaminopropane + CO2 (R07650, EC 4.1.1.86). Catalysed by L-2,4-diaminobutyrate decarboxylase: A6A10_08655.
- 3-Hydroxypimeloyl-CoA <=> 3-Oxopimeloyl-CoA. 3-Hydroxypimeloyl-CoA + NAD+ <=> 3-Oxopimeloyl-CoA + NADH + H+ (R05305, EC 1.1.1.35). Catalysed by 3-hydroxyacyl-CoA dehydrogenase / enoyl-CoA hydratase / 3-hydroxybutyryl-CoA epimerase: A6A10_03250.
- 3-Oxopimeloyl-CoA <=> Glutaryl-CoA. 3-Oxopimeloyl-CoA + CoA <=> Glutaryl-CoA + Acetyl-CoA (R05586, EC 2.3.1.16). Catalysed by acetyl-CoA acyltransferase: A6A10_03245.
- Ammonia <=> L-Glutamine. ATP + L-Glutamate + Ammonia <=> ADP + Orthophosphate + L-Glutamine (R00253, EC 6.3.1.2). Catalysed by glutamine synthetase: A6A10_00785.
- 3'-Phosphoadenylyl sulfate <=> Adenylyl sulfate. 3'-Phosphoadenylyl sulfate + H2O <=> Adenylyl sulfate + Orthophosphate (R00508, EC 3.1.3.7). Catalysed by 3'(2'), 5'-bisphosphate nucleotidase: A6A10_02290.
- O-Succinyl-L-homoserine + Hydrogen sulfide <=> L-Homocysteine + Succinate (R01288, EC 2.5.1.48). Catalysed by cystathionine gamma-synthase: A6A10_04850.
- Thiosulfate <=> Sulfite. Thiosulfate + Cyanide ion <=> Sulfite + Thiocyanate (R01931, EC 2.8.1.1). Catalysed by thiosulfate sulfurtransferase: A6A10_07755.
- D-Glucose 1-phosphate <=> UDP-glucose. UTP + D-Glucose 1-phosphate <=> Diphosphate + UDP-glucose (R00289, EC 2.7.7.9). Catalysed by UTP--glucose-1-phosphate uridylyltransferase: A6A10_05785.
- O-Phospho-L-serine <=> L-Serine. O-Phospho-L-serine + H2O <=> L-Serine + Orthophosphate (R00582, EC 3.1.3.3). Catalysed by phosphoserine phosphatase: A6A10_08210.
- (R)-Lactate <=> Pyruvate. (R)-Lactate + NAD+ <=> Pyruvate + NADH + H+ (R00704, EC 1.1.1.28). Catalysed by D-lactate dehydrogenase (quinone): A6A10_06920; D-lactate dehydrogenase: A6A10_03280, A6A10_03285.
- D-Fructose 1-phosphate <=> Glycerone phosphate. D-Fructose 1-phosphate <=> Glycerone phosphate + D-Glyceraldehyde (R02568, EC 4.1.2.13). Catalysed by fructose-bisphosphate aldolase, class II: A6A10_06685.
- alpha-D-Glucose <=> beta-D-Glucose (R01602, EC 5.1.3.3). Catalysed by aldose 1-epimerase: A6A10_05660.
- D-Glucono-1,5-lactone <=> D-Gluconic acid. D-Glucono-1,5-lactone + H2O <=> D-Gluconic acid (R01519, EC 3.1.1.17). Catalysed by gluconolactonase: A6A10_00735.
- L-Homoserine <=> O-Phospho-L-homoserine. ATP + L-Homoserine <=> ADP + O-Phospho-L-homoserine (R01771, EC 2.7.1.39). Catalysed by homoserine kinase: A6A10_05915.
- O-Phospho-L-homoserine <=> L-Threonine. O-Phospho-L-homoserine + H2O <=> L-Threonine + Orthophosphate (R01466, EC 4.2.3.1). Catalysed by threonine synthase: A6A10_01135.
- L-Homoserine <=> L-Aspartate 4-semialdehyde. L-Homoserine + NAD+ <=> L-Aspartate 4-semialdehyde + NADH + H+ (R01773, EC 1.1.1.3). Catalysed by bifunctional aspartokinase / homoserine dehydrogenase 1: A6A10_05910.
- L-Homoserine <=> L-Aspartate 4-semialdehyde. L-Homoserine + NADP+ <=> L-Aspartate 4-semialdehyde + NADPH + H+ (R01775, EC 1.1.1.3). Catalysed by bifunctional aspartokinase / homoserine dehydrogenase 1: A6A10_05910.
- L-Homoserine <=> O-Succinyl-L-homoserine. Succinyl-CoA + L-Homoserine <=> CoA + O-Succinyl-L-homoserine (R01777, EC 2.3.1.46). Catalysed by homoserine O-acetyltransferase/O-succinyltransferase: A6A10_03695.
- Trimethylamine N-oxide <=> Trimethylamine. Trimethylamine + 2 Ferricytochrome c + H2O <=> Trimethylamine N-oxide + 2 Ferrocytochrome c + 2 H+ (R02560, EC 1.7.2.3). Catalysed by trimethylamine-N-oxide reductase (cytochrome c): A6A10_00325.
- epsilon-Caprolactone <=> 6-Hydroxyhexanoic acid. epsilon-Caprolactone + H2O <=> 6-Hydroxyhexanoic acid (R03751, EC 3.1.1.17). Catalysed by gluconolactonase: A6A10_00735.
- N-Succinyl-LL-2,6-diaminoheptanedioate <=> LL-2,6-Diaminoheptanedioate. N-Succinyl-LL-2,6-diaminoheptanedioate + H2O <=> Succinate + LL-2,6-Diaminoheptanedioate (R02734, EC 3.5.1.18). Catalysed by succinyl-diaminopimelate desuccinylase: A6A10_08975.
- LL-2,6-Diaminoheptanedioate <=> meso-2,6-Diaminoheptanedioate (R02735, EC 5.1.1.7). Catalysed by diaminopimelate epimerase: A6A10_00560.
- meso-2,6-Diaminoheptanedioate <=> L-Lysine. meso-2,6-Diaminoheptanedioate <=> L-Lysine + CO2 (R00451, EC 4.1.1.20). Catalysed by diaminopimelate decarboxylase: A6A10_00055.
- 7-Methyl-3-oxo-6-octenoyl-CoA <=> 5-Methylhex-4-enoyl-CoA + Acetyl-CoA. 7-Methyl-3-oxo-6-octenoyl-CoA + CoA <=> 5-Methylhex-4-enoyl-CoA + Acetyl-CoA (R08091, EC 2.3.1.16). Catalysed by acetyl-CoA acyltransferase: A6A10_03245.
- (2E)-5-Methylhexa-2,4-dienoyl-CoA <=> 3-Hydroxy-5-methylhex-4-enoyl-CoA. (2E)-5-Methylhexa-2,4-dienoyl-CoA + H2O <=> 3-Hydroxy-5-methylhex-4-enoyl-CoA (R08093, EC 4.2.1.17). Catalysed by 3-hydroxyacyl-CoA dehydrogenase / enoyl-CoA hydratase / 3-hydroxybutyryl-CoA epimerase: A6A10_03250.
- 3-Hydroxy-5-methylhex-4-enoyl-CoA <=> 5-Methyl-3-oxo-4-hexenoyl-CoA. 3-Hydroxy-5-methylhex-4-enoyl-CoA + NAD+ <=> 5-Methyl-3-oxo-4-hexenoyl-CoA + NADH + H+ (R08094, EC 1.1.1.35). Catalysed by 3-hydroxyacyl-CoA dehydrogenase / enoyl-CoA hydratase / 3-hydroxybutyryl-CoA epimerase: A6A10_03250.
- 5-Methyl-3-oxo-4-hexenoyl-CoA <=> 3-Methylcrotonyl-CoA. 5-Methyl-3-oxo-4-hexenoyl-CoA + CoA <=> 3-Methylcrotonyl-CoA + Acetyl-CoA (R08095, EC 2.3.1.16). Catalysed by acetyl-CoA acyltransferase: A6A10_03245.
- 4-Hydroxyphenylglyoxylate <=> 4-Hydroxybenzaldehyde. 4-Hydroxyphenylglyoxylate <=> 4-Hydroxybenzaldehyde + CO2 (R02672, EC 4.1.1.7). Catalysed by benzoylformate decarboxylase: A6A10_08155.
- O-Phospho-L-serine <=> 3-Phosphonooxypyruvate. O-Phospho-L-serine + 2-Oxoglutarate <=> 3-Phosphonooxypyruvate + L-Glutamate (R04173, EC 2.6.1.52). Catalysed by phosphoserine aminotransferase: A6A10_05060.
- 2,3,4,5-Tetrahydrodipicolinate <=> (2S,4S)-4-Hydroxy-2,3,4,5-tetrahydrodipicolinate. 2,3,4,5-Tetrahydrodipicolinate + NAD+ + H2O <=> (2S,4S)-4-Hydroxy-2,3,4,5-tetrahydrodipicolinate + NADH + H+ (R04198, EC 1.17.1.8). Catalysed by 4-hydroxy-tetrahydrodipicolinate reductase: A6A10_04845.
- 2,3,4,5-Tetrahydrodipicolinate <=> (2S,4S)-4-Hydroxy-2,3,4,5-tetrahydrodipicolinate. 2,3,4,5-Tetrahydrodipicolinate + NADP+ + H2O <=> (2S,4S)-4-Hydroxy-2,3,4,5-tetrahydrodipicolinate + NADPH + H+ (R04199, EC 1.17.1.8). Catalysed by 4-hydroxy-tetrahydrodipicolinate reductase: A6A10_04845.
- 2,3,4,5-Tetrahydrodipicolinate <=> N-Succinyl-2-L-amino-6-oxoheptanedioate. Succinyl-CoA + 2,3,4,5-Tetrahydrodipicolinate + H2O <=> CoA + N-Succinyl-2-L-amino-6-oxoheptanedioate (R04365, EC 2.3.1.117). Catalysed by 2,3,4,5-tetrahydropyridine-2,6-dicarboxylate N-succinyltransferase: A6A10_08505.
- Benzoylacetyl-CoA <=> Benzoyl-CoA. Benzoylacetyl-CoA + CoA <=> Benzoyl-CoA + Acetyl-CoA (R05506, EC 2.3.1.16). Catalysed by acetyl-CoA acyltransferase: A6A10_03245.
- alpha-Oxo-benzeneacetic acid <=> Benzaldehyde. alpha-Oxo-benzeneacetic acid <=> Benzaldehyde + CO2 (R01764, EC 4.1.1.7). Catalysed by benzoylformate decarboxylase: A6A10_08155.
- Trinitrotoluene <=> 4-Hydroxylamino-2,6-dinitrotoluene. Trinitrotoluene + 2 NADPH + 2 H+ <=> 4-Hydroxylamino-2,6-dinitrotoluene + 2 NADP+ + H2O (R08014, EC 1.-.-.-). Catalysed by N-ethylmaleimide reductase: A6A10_00490.
- Trinitrotoluene <=> 4-Hydroxylamino-2,6-dinitrotoluene. Trinitrotoluene + 2 NADH + 2 H+ <=> 4-Hydroxylamino-2,6-dinitrotoluene + 2 NAD+ + H2O (R08017, EC 1.-.-.-). Catalysed by N-ethylmaleimide reductase: A6A10_00490.
- Trinitrotoluene <=> 2-Hydroxylamino-4,6-dinitrotoluene. Trinitrotoluene + 2 NADH + 2 H+ <=> 2-Hydroxylamino-4,6-dinitrotoluene + 2 NAD+ + H2O (R08042, EC 1.-.-.-). Catalysed by N-ethylmaleimide reductase: A6A10_00490.
- 2,6-Dihydroxybenzoate <=> Resorcinol. 2,6-Dihydroxybenzoate <=> Resorcinol + CO2 (R11353, EC 4.1.1.103). Catalysed by gamma-resorcylate decarboxylase: A6A10_07195.
- 3,24-Dioxocholest-4-en-26-oyl-CoA <=> 3-Oxochol-4-en-24-oyl-CoA. 3,24-Dioxocholest-4-en-26-oyl-CoA + CoA <=> 3-Oxochol-4-en-24-oyl-CoA + Propanoyl-CoA (R13467, EC 2.3.1.16). Catalysed by acetyl-CoA acyltransferase: A6A10_03245.
- 3,22-Dioxochol-4-en-24-oyl-CoA <=> 3-Oxopregnene-20-carboxyl-CoA. 3,22-Dioxochol-4-en-24-oyl-CoA + CoA <=> 3-Oxopregnene-20-carboxyl-CoA + Acetyl-CoA (R13471, EC 2.3.1.16). Catalysed by acetyl-CoA acyltransferase: A6A10_03245.
- 3-[(3aS,4S,5R,7aS)-5-Hydroxy-7a-methyl-1-oxooctahydro-1H-inden-4-yl]-3-oxopropanoyl-CoA <=> (3aS,4S,5R,7aS)-5-Hydroxy-7a-methyl-1-oxooctahydro-1H-indene-4-carboxyl-CoA + Acetyl-CoA. 3-[(3aS,4S,5R,7aS)-5-Hydroxy-7a-methyl-1-oxooctahydro-1H-inden-4-yl]-3-oxopropanoyl-CoA + CoA <=> (3aS,4S,5R,7aS)-5-Hydroxy-7a-methyl-1-oxooctahydro-1H-indene-4-carboxyl-CoA + Acetyl-CoA (R13479, EC 2.3.1.16). Catalysed by acetyl-CoA acyltransferase: A6A10_03245.
- 9-Carboxy-6-methyl-3,7-dioxononanoyl-CoA <=> 7-Carboxy-4-methyl-5-oxoheptanoyl-CoA. 9-Carboxy-6-methyl-3,7-dioxononanoyl-CoA + CoA <=> 7-Carboxy-4-methyl-5-oxoheptanoyl-CoA + Acetyl-CoA (R13483, EC 2.3.1.16). Catalysed by acetyl-CoA acyltransferase: A6A10_03245.

## Other genes on the map
- A6A10_00320: nitrate reductase [K03532]
- A6A10_00330: molecular chaperone TorD [K03533]
- A6A10_03015: ferredoxin, 2Fe-2S type, ISC system [K04755]

The pathway described above: Microbial metabolism in diverse environments - Otariodibacter oris
KEGG pathway ooi01120
Class: Pathway map

## Modules complete in this genome
- Pentose phosphate pathway (Pentose phosphate cycle) (M00004)
- Pentose phosphate pathway, oxidative phase, glucose-6P => ribulose-5P (M00006)
- Pentose phosphate pathway, non-oxidative phase, fructose-6P => ribose-5P (M00007)
- Phosphate acetyltransferase-acetate kinase pathway, acetyl-CoA => acetate (M00579)
- CAM (Crassulacean acid metabolism), dark (M00168)

## Related pathways
- Glycolysis / Gluconeogenesis; Citrate cycle (TCA cycle); Pentose phosphate pathway; Fructose and mannose metabolism; Ascorbate and aldarate metabolism; Purine metabolism; Glycine, serine and threonine metabolism; Lysine biosynthesis; Lysine degradation; Tyrosine metabolism; Phenylalanine metabolism; Benzoate degradation; Inositol phosphate metabolism; Pyruvate metabolism; Aminobenzoate degradation; Glyoxylate and dicarboxylate metabolism; Nitrotoluene degradation; Methane metabolism; Carbon fixation by Calvin cycle; Other carbon fixation pathways; Vitamin B6 metabolism; Nicotinate and nicotinamide metabolism; Pinene, camphor and geraniol degradation; Nitrogen metabolism; Sulfur metabolism; Caprolactam degradation
